Rhodosporidium toruloides-GEM_v1.3.0 (ranaabarghout/kinGEMs): Oxidative phosphorylation
Organism: Rhodotorula toruloides NP11
12 reactions and 23 genes.
The model file names no subsystems; reactions are grouped by the subsystem or pathway that their identifiers have in BiGG, VMH, KEGG or MetaCyc, so a group may be only a fragment of its pathway.

reaction | equation | compartment | EC | gene rule | PMID
acetyl-CoA ACP transacylase | acetyl-CoA + ACP1 → acetyl-ACP + CoA | mitochondrion | - | RHTO_01048 | -
ATP synthase | ADP [mitochondrion] + 3 H+ [cytoplasm] + phosphate [mitochondrion] → ATP [mitochondrion] + 2 H+ [mitochondrion] + H2O [mitochondrion] | several | 3.6.3.14 | - | -
ATPase, cytosolic | ATP [cytoplasm] + H2O [cytoplasm] → ADP [cytoplasm] + H+ [extracellular] + phosphate [cytoplasm] | several | 3.6.1.5, 3.6.3.6 | RHTO_00390 | -
Heme O synthase | farnesyl diphosphate + ferroheme b + H2O → diphosphate + heme o | mitochondrion | 2.5.1.- | RHTO_04291 | -
inorganic diphosphatase | diphosphate + H2O → H+ + 2 phosphate | cytoplasm | 3.6.1.1 | RHTO_00177 | -
inorganic diphosphatase | diphosphate + H2O → H+ + 2 phosphate | mitochondrion | 3.6.1.1 | RHTO_00177 | -
succinate dehydrogenase (ubiquinone-6) | succinate + ubiquinone-6 → fumarate + ubiquinol-6 | mitochondrion | 1.3.5.1 | RHTO_00723 and RHTO_05714 and RHTO_00534 and RHTO_06068 | -
V-ATPase, Golgi | ATP [cytoplasm] + H+ [cytoplasm] + H2O [cytoplasm] → ADP [cytoplasm] + 2 H+ [Golgi] + phosphate [cytoplasm] | several | 3.1.-.-, 3.6.3.14 | - | -
V-ATPase, vacuole | ATP [cytoplasm] + H+ [cytoplasm] + H2O [cytoplasm] → ADP [cytoplasm] + 2 H+ [vacuole] + phosphate [cytoplasm] | several | 3.1.-.-, 3.6.3.14 | - | -
NADH dehydrogenase (complex I) | 5 H+ [mitochondrion] + NADH [mitochondrion] + ubiquinone-6 [mitochondrion] → 4 H+ [cytoplasm] + NAD [mitochondrion] + ubiquinol-6 [mitochondrion] | several | 1.6.5.3 | RHTO_00906 and RHTO_00668 and RHTO_07027 | -
ferrocytochrome-c:oxygen oxidoreductase | ferrocytochrome c [mitochondrion] + 1.266 H+ [mitochondrion] + 0.25 oxygen [mitochondrion] → ferricytochrome c [mitochondrion] + 0.633 H+ [cytoplasm] + 0.5 H2O [mitochondrion] | several | 1.9.3.1 | COX1 and COX2 and COX3 and RHTO_00755 and RHTO_05208 and RHTO_04577 and RHTO_01605 and RHTO_03666 and RHTO_01854 and RHTO_06415 and RHTO_06298 and RHTO_04910 | -
ubiquinol:ferricytochrome c reductase | 2 ferricytochrome c [mitochondrion] + 1.266 H+ [mitochondrion] + ubiquinol-6 [mitochondrion] → 2 ferrocytochrome c [mitochondrion] + 2.532 H+ [cytoplasm] + ubiquinone-6 [mitochondrion] | several | 1.10.2.2 | - | -